Tyrosine metabolism in Streptomyces coelicolor A3(2)
Subsystem of model (kaist-sbml/gem), a genome-scale metabolic model of Streptomyces coelicolor A3(2). It holds 5 reactions and 8 genes.

1. tyrosine transaminase (TYRTA), EC 2.6.1.1, 2.6.1.5, 2.6.1.57
   L-Tyrosine + 2-Oxoglutarate <=> 3-(4-Hydroxyphenyl)pyruvate + L-Glutamate  (cytoplasm)
   Genes: SCO1859 or SCO2053 or SCO3944 or SCO4645 or SCO3658

2. 4-Hydroxyphenylpyruvate:oxygen oxidoreductase (34HPPOR), EC 1.13.11.27
   3-(4-Hydroxyphenyl)pyruvate + O2 => CO2 + Homogentisate  (cytoplasm)
   Genes: SCO2927

3. Homogentisate:oxygen 1,2-oxidoreductase (decyclizing) (HGNTOR), EC 1.13.11.5
   Homogentisate + O2 => 4-Maleylacetoacetate + H+  (cytoplasm)
   Genes: SCO1715

4. maleylacetoacetate isomerase (MACACI), EC 5.2.1.2
   4-Maleylacetoacetate => 4-Fumarylacetoacetate  (cytoplasm)

5. fumarylacetoacetase (FUMAC), EC 3.7.1.2
   4-Fumarylacetoacetate + H2O => Fumarate + H+ + Acetoacetate  (cytoplasm)
   Genes: SCO4580